One subsystem of Path2Models BMID000000142318, a genome-scale metabolic model of Staphylococcus lugdunensis (strain N920143): 37 reactions and 53 genes.
The model assigns no subsystems; reactions are grouped by the KEGG pathway of their KEGG reaction, so a group may be only a fragment of its pathway. Arrows are two-way because the pipeline did not curate directions.

- CoA + acetoacetyl-CoA(4-) <-> 2 acetyl-CoA(4-) in the intracellular. Acetyl-CoA:acetyl-CoA C-acetyltransferase (EC 2.3.1.16, 2.3.1.9), encoded by SLUG_04430 or SLUG_16640.
- dihydrolipoylprotein + acetyl-CoA(4-) <-> CoA + [Dihydrolipoyllysine-residue acetyltransferase] S-acetyldihydrolipoyllysine in the intracellular. acetyl-CoA:enzyme N6-(dihydrolipoyl)lysine S-acetyltransferase (EC 2.3.1.12), encoded by SLUG_02310 or SLUG_17750 or SLUG_02280 or SLUG_02290 or SLUG_02300 or SLUG_13940 or SLUG_17740 or SLUG_17760 or SLUG_17770.
- H(+) + [Dihydrolipoyllysine-residue acetyltransferase] S-acetyldihydrolipoyllysine + Thiamine diphosphate <-> 2-Hydroxyethyl-ThPP + Enzyme N6-(lipoyl)lysine in the intracellular. R03270 (EC 1.2.4.1), encoded by SLUG_02290 or SLUG_02300 or SLUG_17760 or SLUG_17770 or SLUG_02280 or SLUG_02310 or SLUG_13940 or SLUG_17740 or SLUG_17750.
- H(+) + H(+) + pyruvate + Thiamine diphosphate <-> CO(2) + 2-Hydroxyethyl-ThPP in the intracellular. pyruvate:thiamin diphosphate acetaldehydetransferase (decarboxylating) (EC 1.2.4.1, 2.2.1.6, 4.1.1.1), encoded by SLUG_02290 or SLUG_02300 or SLUG_17760 or SLUG_17770 or SLUG_03950 or SLUG_10050 or SLUG_10060 or SLUG_02280 or SLUG_02310 or SLUG_13940 or SLUG_17740 or SLUG_17750.
- CO(2) + ADP + phosphoenolpyruvate <-> ATP + oxaloacetate in the intracellular. ATP:oxaloacetate carboxy-lyase (transphosphorylating;phosphoenolpyruvate-forming) (EC 4.1.1.49), encoded by SLUG_11460.
- H(+) + NADH(2-) + oxaloacetate <-> NAD(+) + (S)-malate in the intracellular. (S)-malate:NAD+ oxidoreductase (EC 1.1.1.299, 1.1.1.37, 1.1.1.38), encoded by SLUG_21110.
- H2O + fumarate(2-) <-> (S)-malate in the intracellular. (S)-malate hydro-lyase (fumarate-forming) (EC 4.2.1.2), encoded by SLUG_11160.
- NAD(+) + (S)-malate <-> NADH(2-) + CO(2) + pyruvate in the intracellular. (S)-malate:NAD+ oxidoreductase (decarboxylating) (EC 1.1.1.38, 1.1.1.39, 1.1.1.40, 4.1.1.3), encoded by SLUG_12260.
- H(+) + pyruvate + dioxygen + phosphate <-> CO(2) + hydrogen peroxide + acetyl phosphate(2-) in the intracellular. Pyruvate:oxygen 2-oxidoreductase (phosphorylating) (EC 1.2.3.3), encoded by SLUG_04500.
- CoA + acetyl phosphate(2-) <-> acetyl-CoA(4-) + phosphate in the intracellular. acetyl-CoA:phosphate acetyltransferase (EC 2.3.1.8), encoded by SLUG_22130.
- H2O + acetyl-CoA(4-) + 3-methyl-2-oxobutanoate <-> H(+) + CoA + (2S)-2-isopropylmalate(2-) in the intracellular. acetyl-CoA:3-methyl-2-oxobutanoate C-acetyltransferase (thioester-hydrolysing, carboxymethyl-forming) (EC 2.3.3.13, 4.1.3.12), encoded by SLUG_10030.
- CoA + pyruvate <-> acetyl-CoA(4-) + formate in the intracellular. Acetyl-CoA:formate C-acetyltransferase (EC 1.97.1.4, 2.3.1.54), encoded by SLUG_01690 or SLUG_02280 or SLUG_02290 or SLUG_02300 or SLUG_02310 or SLUG_13940 or SLUG_17740 or SLUG_17750 or SLUG_17760 or SLUG_17770.
- H(+) + AMP + acetyl-CoA(4-) <-> CoA + acetyl AMP in the intracellular. acetyl adenylate:CoA acetyltransferase (EC 6.2.1.1), encoded by SLUG_03710 or SLUG_11970.
- H(+) + acetate + ATP <-> diphosphate(3-) + acetyl AMP in the intracellular. ATP:acetate adenylyltransferase (EC 6.2.1.1), encoded by SLUG_03710 or SLUG_11970.
- pyruvate + ATP + phosphate <-> H(+) + diphosphate(3-) + AMP + phosphoenolpyruvate in the intracellular. ATP:pyruvate,phosphate phosphotransferase (EC 2.7.9.1), encoded by SLUG_03720.
- pyruvate + ATP <-> H(+) + ADP + phosphoenolpyruvate in the intracellular. ATP:pyruvate 2-O-phosphotransferase (EC 2.7.1.40), encoded by SLUG_12300 or SLUG_14360.
- pyruvate + ribonucleoside triphosphate <-> ribonucleoside diphosphate + phosphoenolpyruvate in the intracellular. NTP:pyruvate O2-phosphotransferase (EC 2.7.1.40), encoded by SLUG_12300.
- H(+) + oxaloacetate + phosphate <-> CO(2) + H2O + phosphoenolpyruvate in the intracellular. phosphate:oxaloacetate carboxy-lyase (adding phosphate;phosphoenolpyruvate-forming) (EC 4.1.1.31), encoded by SLUG_11460.
- H(+) + CO(2) + reduced ferredoxin + acetyl-CoA(4-) <-> CoA + oxidized ferredoxin + pyruvate in the intracellular. pyruvate:ferredoxin 2-oxidoreductase (CoA-acetylating) (EC 1.2.7.-, 1.2.7.1), encoded by SLUG_01690 or SLUG_02280 or SLUG_02290 or SLUG_02300 or SLUG_02310 or SLUG_13940 or SLUG_17740 or SLUG_17750 or SLUG_17760 or SLUG_17770.
- H(+) + NADH(2-) + pyruvate <-> (S)-lactate + NAD(+) in the intracellular. (S)-Lactate:NAD+ oxidoreductase (EC 1.1.1.27), encoded by SLUG_00750 or SLUG_04550.
- 2 H(+) + pyruvate + 2 ferrocytochrome c <-> (S)-lactate + 2 ferricytochrome c in the intracellular. (S)-Lactate:ferricytochrome-c 2-oxidoreductase (EC 1.1.2.3), encoded by SLUG_00750 or SLUG_04550.
- pyruvate + (S)-malate <-> (S)-lactate + oxaloacetate in the intracellular. (S)-Lactate:oxaloacetate oxidoreductase (EC 1.1.99.7), encoded by SLUG_00750 or SLUG_04550.
- pyruvate + ATP + bicarbonate <-> H(+) + oxaloacetate + ADP + phosphate in the intracellular. Pyruvate:carbon-dioxide ligase (ADP-forming) (EC 6.4.1.1), encoded by SLUG_17560.
- H(+) + FAD + (S)-malate <-> H(+) + FADH2 + oxaloacetate in the intracellular. (S)-Malate:(acceptor) oxidoreductase (EC 1.1.5.4, 1.1.99.16), encoded by SLUG_03740 or SLUG_06720.
- H(+) + oxaloacetate + GTP <-> CO(2) + GDP(2-) + phosphoenolpyruvate in the intracellular. GTP:oxaloacetate carboxy-lyase (adding GTP;phosphoenolpyruvate-forming) (EC 4.1.1.32), encoded by SLUG_11460.
- H(+) + CO(2) + phosphoenolpyruvate + IDP <-> ITP(3-) + oxaloacetate in the intracellular. ITP:oxaloacetate carboxy-lyase (adding ITP; phosphoenolpyruvate-forming) (EC 4.1.1.32, 4.1.1.49), encoded by SLUG_11460.
- H(+) + oxaloacetate <-> CO(2) + pyruvate in the intracellular. oxaloacetate carboxy-lyase (pyruvate-forming) (EC 1.1.1.38, 1.1.1.40, 4.1.1.-, 4.1.1.3), encoded by SLUG_17560.
- H(+) + NADH(2-) + pyruvate <-> (R)-lactate + NAD(+) in the intracellular. (R)-Lactate:NAD+ oxidoreductase (EC 1.1.1.28), encoded by SLUG_04230 or SLUG_04740.
- H(+) + NADH(2-) + Enzyme N6-(lipoyl)lysine <-> dihydrolipoylprotein + NAD(+) in the intracellular. enzyme N6-(dihydrolipoyl)lysine:NAD+ oxidoreductase (EC 1.8.1.4), encoded by SLUG_02280 or SLUG_13940 or SLUG_17740 or SLUG_15030 or SLUG_15040 or SLUG_16060 or SLUG_16070 or SLUG_13950 or SLUG_13960 or SLUG_13970 or SLUG_02290 or SLUG_02300 or SLUG_02310 or SLUG_17750 or SLUG_17760 or SLUG_17770.
- H2O + pyruvate + ATP <-> 2 H(+) + AMP + phosphoenolpyruvate + phosphate in the intracellular. ATP:pyruvate,water phosphotransferase (EC 2.7.9.2), encoded by SLUG_12300.
- H(+) + oxaloacetate + NADPH <-> NADP(+) + (S)-malate in the intracellular. (S)-malate:NADP+ oxidoreductase (EC 1.1.1.299, 1.1.1.82), encoded by SLUG_21110.
- acetyl phosphate(2-) + phosphate <-> diphosphate(3-) + acetate in the intracellular. diphosphate:acetate phosphotransferase (EC 2.7.2.12), encoded by SLUG_12170.
- acetyl phosphate(2-) + ADP <-> acetate + ATP in the intracellular. ATP:acetate phosphotransferase (EC 2.7.2.1, 2.7.2.15), encoded by SLUG_12170.
- H2O + acetyl phosphate(2-) <-> H(+) + acetate + phosphate in the intracellular. Acetyl phosphate phosphohydrolase (EC 3.6.1.7), encoded by SLUG_14950.
- CoA + acetate + ATP <-> acetyl-CoA(4-) + ADP + phosphate in the intracellular. Acetate:CoA ligase (ADP-forming) (EC 6.2.1.13), encoded by SLUG_03710 or SLUG_11970.
- H(+) + malonyl-CoA(5-) + ADP + phosphate <-> acetyl-CoA(4-) + ATP + bicarbonate in the intracellular. Acetyl-CoA:carbon-dioxide ligase (ADP-forming) (EC 6.4.1.2), encoded by SLUG_12270 or SLUG_12280 or SLUG_13090 or SLUG_13100 or SLUG_13840 or SLUG_13850.
- succinate(2-) + Ubiquinone <-> Ubiquinol + fumarate(2-) in the intracellular. Succinate:ubiquinone oxidoreductase (EC 1.3.5.1), encoded by SLUG_02230 or SLUG_17290 or SLUG_17300 or SLUG_17310.

Subsystem: Pyruvate metabolism